Phycisphaera-mikurensis (paromita98/RECONSTRUCTION-OF-GENOME-SCALE-METABOLIC-MODEL): menaquinol-12 biosynthesis
Organism: Phycisphaera mikurensis
3 reactions.

1. rxn04674, EC 2.1.1.163
   S-Adenosyl-L-methionine + Demethylphylloquinone -> H+ + S-Adenosyl-homocysteine + Vitamin K1  (cytosol)

2. S-adenosylmethione:2-demthylmenaquinole methyltransferase (menaquinone 8), EC 2.1.1.163
   S-Adenosyl-L-methionine + 2-Demethylmenaquinol 8 -> H+ + S-Adenosyl-homocysteine + Menaquinol 8  (cytosol)

3. RXN-9220, EC 2.1.1.163
   S-Adenosyl-L-methionine + 2-[(2E,6E,10E,14E,18E)-3,7,11,15,19,23-hexamethyltetracosa-2,6,10,14,18,22-hexaen-1-yl]naphthalene-1,4-diol -> H+ + S-Adenosyl-homocysteine + Menaquinol6  (cytosol)